Metabolic pathways - Salmonella enterica subsp. enterica serovar Enteritidis EC20090531 (part 5 of 10)
KEGG pathway senq01100
Organism: Salmonella enterica subsp. enterica serovar Enteritidis EC20090531 (Prokaryotes > Bacteria > Enterobacteria > Salmonella)
Projected from a reference pathway through KEGG orthologs, so not all of it need apply to this organism.

## Polyamine biosynthesis, arginine => agmatine => putrescine => spermidine (module M00133, complete in this genome)
3) New starting compound: S-Adenosyl-L-methionine <=> S-Adenosylmethioninamine. S-Adenosyl-L-methionine + H+ <=> S-Adenosylmethioninamine + CO2 (R00178, EC 4.1.1.50). Catalysed by S-adenosylmethionine decarboxylase: AU40_00990.
4) S-Adenosylmethioninamine + Putrescine <=> Spermidine. S-Adenosylmethioninamine + Putrescine <=> 5'-Methylthioadenosine + Spermidine (R01920, EC 2.5.1.16). Catalysed by spermidine synthase: AU40_00995.

## CMP-KDO biosynthesis, ribulose-5P => CMP-KDO (module M00063, complete in this genome)
1) D-Ribulose 5-phosphate <=> D-Arabinose 5-phosphate. D-Arabinose 5-phosphate <=> D-Ribulose 5-phosphate (R01530, EC 5.3.1.13). Catalysed by arabinose-5-phosphate isomerase: AU40_18065.
2) D-Arabinose 5-phosphate <=> 3-Deoxy-D-manno-octulosonate 8-phosphate. 3-Deoxy-D-manno-octulosonate 8-phosphate + Orthophosphate <=> Phosphoenolpyruvate + D-Arabinose 5-phosphate + H2O (R03254, EC 2.5.1.55). Catalysed by 2-dehydro-3-deoxyphosphooctonate aldolase (KDO 8-P synthase): AU40_07330.
3) 3-Deoxy-D-manno-octulosonate 8-phosphate <=> 3-Deoxy-D-manno-octulosonate. 3-Deoxy-D-manno-octulosonate 8-phosphate + H2O <=> 3-Deoxy-D-manno-octulosonate + Orthophosphate (R03350, EC 3.1.3.45). Catalysed by 3-deoxy-D-manno-octulosonate 8-phosphate phosphatase (KDO 8-P phosphatase): AU40_18070.
4) 3-Deoxy-D-manno-octulosonate <=> CMP-3-deoxy-D-manno-octulosonate. CTP + 3-Deoxy-D-manno-octulosonate <=> Diphosphate + CMP-3-deoxy-D-manno-octulosonate (R03351, EC 2.7.7.38). Catalysed by 3-deoxy-manno-octulosonate cytidylyltransferase (CMP-KDO synthetase): AU40_05155.

## Histidine degradation, histidine => N-formiminoglutamate => glutamate (module M00045, complete in this genome)
1) L-Histidine <=> Urocanate. L-Histidine <=> Urocanate + Ammonia (R01168, EC 4.3.1.3). Catalysed by histidine ammonia-lyase: AU40_04230.
2) Urocanate <=> 4-Imidazolone-5-propanoate. 4-Imidazolone-5-propanoate <=> Urocanate + H2O (R02914, EC 4.2.1.49). Catalysed by urocanate hydratase: AU40_04225.
3) 4-Imidazolone-5-propanoate <=> N-Formimino-L-glutamate. 4-Imidazolone-5-propanoate + H2O <=> N-Formimino-L-glutamate (R02288, EC 3.5.2.7). Catalysed by imidazolonepropionase: AU40_04210.
4) N-Formimino-L-glutamate <=> N-Formyl-L-glutamate. Reaction R02286. No gene is listed for this step.
5) N-Formyl-L-glutamate <=> L-Glutamate. Reaction R00525. No gene is listed for this step.
  Alternative to steps 4-5: N-Formimino-L-glutamate <=> L-Glutamate. N-Formimino-L-glutamate + H2O <=> L-Glutamate + Formamide (R02285, EC 3.5.3.8). Catalysed by formiminoglutamase: AU40_04215.

## Assimilatory sulfate reduction, sulfate => H2S (module M00176, complete in this genome)
1) Sulfate <=> Adenylyl sulfate. ATP + Sulfate <=> Diphosphate + Adenylyl sulfate (R00529, EC 2.7.7.4). Catalysed by sulfate adenylyltransferase subunit 1: cysN (AU40_15855); sulfate adenylyltransferase subunit 2: AU40_15860.
2) Adenylyl sulfate <=> 3'-Phosphoadenylyl sulfate. ATP + Adenylyl sulfate <=> ADP + 3'-Phosphoadenylyl sulfate (R00509, EC 2.7.1.25). Catalysed by adenylylsulfate kinase: AU40_15850.
3) 3'-Phosphoadenylyl sulfate <=> Sulfite. Thioredoxin + 3'-Phosphoadenylyl sulfate <=> Thioredoxin disulfide + Sulfite + Adenosine 3',5'-bisphosphate (R02021, EC 1.8.4.8). Catalysed by phosphoadenosine phosphosulfate reductase: AU40_15920.
4) Sulfite <=> Hydrogen sulfide. Hydrogen sulfide + 3 NADP+ + 3 H2O <=> Sulfite + 3 NADPH + 3 H+ (R00858, EC 1.8.1.2). Catalysed by sulfite reductase (NADPH) flavoprotein alpha-component: cysJ (AU40_15930); sulfite reductase (NADPH) hemoprotein beta-component: AU40_15925; anaerobic sulfite reductase subunit C: AU40_14420; anaerobic sulfite reductase subunit A: AU40_14410; anaerobic sulfite reductase subunit B: AU40_14415.

## Glycine cleavage system (module M00621, complete in this genome)
1) Glycine + Lipoylprotein <=> [Protein]-S8-aminomethyldihydrolipoyllysine + CO2 (R03425, EC 1.4.4.2). Catalysed by glycine cleavage system P protein (glycine dehydrogenase): AU40_16575.
2) [Protein]-S8-aminomethyldihydrolipoyllysine + Tetrahydrofolate <=> Dihydrolipoylprotein + 5,10-Methylenetetrahydrofolate + Ammonia (R04125, EC 2.1.2.10). Catalysed by glycine cleavage system T protein (aminomethyltransferase): gcvT (AU40_16585).
3) Dihydrolipoylprotein <=> Lipoylprotein. Dihydrolipoylprotein + NAD+ <=> Lipoylprotein + NADH + H+ (R03815, EC 1.8.1.4). Catalysed by dihydrolipoyl dehydrogenase: AU40_00920.
4) From the substrate of step 2: Glycine + Tetrahydrofolate <=> Ammonia + 5,10-Methylenetetrahydrofolate. Glycine + Tetrahydrofolate + NAD+ <=> 5,10-Methylenetetrahydrofolate + Ammonia + CO2 + NADH + H+ (R01221, EC 1.4.1.27). Catalysed by glycine cleavage system P protein (glycine dehydrogenase): AU40_16575; dihydrolipoyl dehydrogenase: AU40_00920; glycine cleavage system T protein (aminomethyltransferase): gcvT; glycine cleavage system H protein: AU40_16580.

## Galactose degradation, Leloir pathway, galactose => alpha-D-glucose-1P (module M00632, complete in this genome)
1) D-Galactose <=> alpha-D-Galactose (R10619, EC 5.1.3.3). Catalysed by aldose 1-epimerase: galM (AU40_04140), AU40_22005.
2) alpha-D-Galactose <=> alpha-D-Galactose 1-phosphate. ATP + alpha-D-Galactose <=> ADP + alpha-D-Galactose 1-phosphate (R01092, EC 2.7.1.6). Catalysed by galactokinase: AU40_04145.
3) alpha-D-Galactose 1-phosphate + UDP-glucose <=> UDP-alpha-D-galactose + D-Glucose 1-phosphate. UDP-glucose + alpha-D-Galactose 1-phosphate <=> D-Glucose 1-phosphate + UDP-alpha-D-galactose (R00955, EC 2.7.7.12). Catalysed by UDPglucose--hexose-1-phosphate uridylyltransferase: AU40_04150.
4) UDP-alpha-D-galactose <=> UDP-glucose. UDP-glucose <=> UDP-alpha-D-galactose (R00291, EC 5.1.3.2). Catalysed by UDP-glucose 4-epimerase: AU40_04155.

## Leucine biosynthesis, 2-oxoisovalerate => 2-oxoisocaproate (module M00432, complete in this genome)
1) 3-Methyl-2-oxobutanoic acid + Acetyl-CoA <=> alpha-Isopropylmalate. alpha-Isopropylmalate + CoA <=> Acetyl-CoA + 3-Methyl-2-oxobutanoic acid + H2O (R01213, EC 2.3.3.13). Catalysed by 2-isopropylmalate synthase: AU40_00655.
2) alpha-Isopropylmalate => (2R,3S)-3-Isopropylmalate. alpha-Isopropylmalate <=> 2-Isopropylmaleate + H2O (R03968, EC 4.2.1.33). Catalysed by 3-isopropylmalate/(R)-2-methylmalate dehydratase large subunit: AU40_00645, AU40_01795; 3-isopropylmalate/(R)-2-methylmalate dehydratase small subunit: leuD (AU40_00640), AU40_01800. Then: (2R,3S)-3-Isopropylmalate <=> 2-Isopropylmaleate + H2O (R04001, EC 4.2.1.33). Catalysed by 3-isopropylmalate/(R)-2-methylmalate dehydratase large subunit: AU40_00645, AU40_01795; 3-isopropylmalate/(R)-2-methylmalate dehydratase small subunit: leuD, AU40_01800.
3) (2R,3S)-3-Isopropylmalate <=> 4-Methyl-2-oxopentanoate. (2R,3S)-3-Isopropylmalate + NAD+ <=> (2S)-2-Isopropyl-3-oxosuccinate + NADH + H+ (R04426, EC 1.1.1.85). Catalysed by 3-isopropylmalate dehydrogenase: AU40_00650. Then: 4-Methyl-2-oxopentanoate + CO2 <=> (2S)-2-Isopropyl-3-oxosuccinate (R01652). Non-enzymatic.

## Fatty acid biosynthesis, initiation (module M00082, complete in this genome)
1) Acetyl-CoA <=> Malonyl-CoA. ATP + Acetyl-CoA + HCO3- <=> ADP + Orthophosphate + Malonyl-CoA (R00742, EC 6.4.1.2). Catalysed by acetyl-CoA carboxylase, biotin carboxylase subunit: AU40_18455; acetyl-CoA carboxylase carboxyl transferase subunit alpha: AU40_01350; acetyl-CoA carboxylase carboxyl transferase subunit beta: AU40_13305; acetyl-CoA carboxylase biotin carboxyl carrier protein: AU40_18450.
2) Malonyl-CoA <=> Malonyl-[acyl-carrier protein]. Malonyl-CoA + Acyl-carrier protein <=> CoA + Malonyl-[acyl-carrier protein] (R01626, EC 2.3.1.39). Catalysed by [acyl-carrier-protein] S-malonyltransferase: AU40_10735.
3) From the substrate of step 1: Acetyl-CoA <=> Acetyl-[acyl-carrier protein]. Reaction R01624. No gene is listed for this step.
4) Acetyl-[acyl-carrier protein] + Malonyl-[acyl-carrier protein] <=> Acetoacetyl-[acp]. Reaction R04355 (AU40_13370, AU40_10715), as in step 1 of module M00083.
  Alternative to steps 3-4: Acetyl-CoA + Malonyl-[acyl-carrier protein] <=> Acetoacetyl-[acp]. Acetyl-CoA + Malonyl-[acyl-carrier protein] <=> Acetoacetyl-[acp] + CoA + CO2 (R10707, EC 2.3.1.180). Catalysed by 3-oxoacyl-[acyl-carrier-protein] synthase III: AU40_10740.

## Pyruvate oxidation, pyruvate => acetyl-CoA (module M00307, complete in this genome)
1) Pyruvate + Thiamin diphosphate => 2-(alpha-Hydroxyethyl)thiamine diphosphate. Pyruvate + Thiamin diphosphate <=> 2-(alpha-Hydroxyethyl)thiamine diphosphate + CO2 (R00014, EC 1.2.4.1, 2.2.1.6). Catalysed by pyruvate dehydrogenase E1 component: aceE (AU40_00905); acetolactate synthase I/II/III large subunit: AU40_00675, AU40_20770, AU40_21350; acetolactate synthase I/III small subunit: ilvH, AU40_20765; acetolactate synthase II small subunit: ilvM.
2) 2-(alpha-Hydroxyethyl)thiamine diphosphate + Enzyme N6-(lipoyl)lysine <=> [Dihydrolipoyllysine-residue acetyltransferase] S-acetyldihydrolipoyllysine + Thiamin diphosphate (R03270, EC 1.2.4.1). Catalysed by pyruvate dehydrogenase E1 component: aceE.
3) [Dihydrolipoyllysine-residue acetyltransferase] S-acetyldihydrolipoyllysine => Acetyl-CoA + Enzyme N6-(dihydrolipoyl)lysine. Acetyl-CoA + Enzyme N6-(dihydrolipoyl)lysine <=> CoA + [Dihydrolipoyllysine-residue acetyltransferase] S-acetyldihydrolipoyllysine (R02569, EC 2.3.1.12). Catalysed by pyruvate dehydrogenase E2 component (dihydrolipoyllysine-residue acetyltransferase): aceF (AU40_00910).
  Alternative to steps 1-3: Pyruvate <=> Acetyl-CoA. Pyruvate + CoA + NAD+ <=> Acetyl-CoA + CO2 + NADH + H+ (R00209, EC 1.2.1.104). Catalysed by pyruvate dehydrogenase E1 component: aceE; dihydrolipoyl dehydrogenase: AU40_00920; pyruvate dehydrogenase E2 component (dihydrolipoyllysine-residue acetyltransferase): aceF. Alternatively: 2 Reduced ferredoxin + Acetyl-CoA + CO2 + 2 H+ <=> 2 Oxidized ferredoxin + Pyruvate + CoA (R01196, EC 1.2.7.1). Catalysed by pyruvate-ferredoxin/flavodoxin oxidoreductase: AU40_08160. Alternatively: Pyruvate + CoA + Oxidized flavodoxin <=> Acetyl-CoA + CO2 + Reduced flavodoxin (R10866, EC 1.2.8.1). Catalysed by pyruvate-ferredoxin/flavodoxin oxidoreductase: AU40_08160.
4) Enzyme N6-(dihydrolipoyl)lysine <=> Enzyme N6-(lipoyl)lysine. Reaction R07618 (AU40_00920), as in step 6 of module M00009.

## dTDP-L-Rha biosynthesis, Glc-1P => dTDP-L-Rha (module M00793, complete in this genome)
1) D-Glucose 1-phosphate <=> dTDP-glucose. dTTP + D-Glucose 1-phosphate <=> Diphosphate + dTDP-glucose (R02328, EC 2.7.7.24). Catalysed by glucose-1-phosphate thymidylyltransferase: AU40_11835.
2) dTDP-glucose <=> dTDP-4-oxo-6-deoxy-D-glucose. dTDP-glucose <=> dTDP-4-oxo-6-deoxy-D-glucose + H2O (R06513, EC 4.2.1.46). Catalysed by dTDP-glucose 4,6-dehydratase: AU40_11845, AU40_21455.
3) dTDP-4-oxo-6-deoxy-D-glucose <=> dTDP-4-dehydro-beta-L-rhamnose (R06514, EC 5.1.3.13). Catalysed by dTDP-4-dehydrorhamnose 3,5-epimerase: AU40_11830.
4) dTDP-4-dehydro-beta-L-rhamnose <=> dTDP-L-rhamnose. dTDP-L-rhamnose + NADP+ <=> dTDP-4-dehydro-beta-L-rhamnose + NADPH + H+ (R02777, EC 1.1.1.133). Catalysed by dTDP-4-dehydrorhamnose reductase: AU40_11840.

## Lipoic acid biosynthesis, plants and bacteria, octanoyl-ACP => dihydrolipoyl-E2/H (module M00881, complete in this genome)
1) Octanoyl-[acp] <=> [Lipoyl-carrier protein E2]-N6-octanoyl-L-lysine. Octanoyl-[acp] + Lipoyl-carrier protein E2 <=> [Lipoyl-carrier protein E2]-N6-octanoyl-L-lysine + Acyl-carrier protein (R12427, EC 2.3.1.181). Catalysed by lipoyl(octanoyl) transferase: AU40_03400.
2) [Lipoyl-carrier protein E2]-N6-octanoyl-L-lysine <=> Enzyme N6-(dihydrolipoyl)lysine. [Lipoyl-carrier protein E2]-N6-octanoyl-L-lysine + [Fe-S] cluster scaffold protein carrying a [4Fe-4S]2+ cluster + 2 S-Adenosyl-L-methionine + 2 Reduced [2Fe-2S] ferredoxin + 8 H+ <=> Enzyme N6-(dihydrolipoyl)lysine + [Fe-S] cluster scaffold protein + 2 Hydrogen sulfide + 4 Fe2+ + 2 L-Methionine + 2 5'-Deoxyadenosine + 2 Oxidized [2Fe-2S] ferredoxin (R12423, EC 2.8.1.8). Catalysed by lipoyl synthase: AU40_03385.
3) From the substrate of step 1: Octanoyl-[acp] <=> [Glycine cleavage system H]-N6-octanoyl-L-lysine. Octanoyl-[acp] + Glycine cleavage system H <=> [Glycine cleavage system H]-N6-octanoyl-L-lysine + Acyl-carrier protein (R12428, EC 2.3.1.181). Catalysed by lipoyl(octanoyl) transferase: AU40_03400.
4) [Glycine cleavage system H]-N6-octanoyl-L-lysine <=> Dihydrolipoylprotein. [Glycine cleavage system H]-N6-octanoyl-L-lysine + [Fe-S] cluster scaffold protein carrying a [4Fe-4S]2+ cluster + 2 S-Adenosyl-L-methionine + 2 Reduced [2Fe-2S] ferredoxin + 8 H+ <=> Dihydrolipoylprotein + [Fe-S] cluster scaffold protein + 2 Hydrogen sulfide + 4 Fe2+ + 2 L-Methionine + 2 5'-Deoxyadenosine + 2 Oxidized [2Fe-2S] ferredoxin (R12424, EC 2.8.1.8). Catalysed by lipoyl synthase: AU40_03385.

## Thiamine salvage pathway, HMP/HET => TMP (module M00899, complete in this genome)
1) 5-(2-Hydroxyethyl)-4-methylthiazole <=> 4-Methyl-5-(2-phosphooxyethyl)thiazole. ATP + 5-(2-Hydroxyethyl)-4-methylthiazole <=> ADP + 4-Methyl-5-(2-phosphooxyethyl)thiazole (R04448, EC 2.7.1.50). Catalysed by hydroxyethylthiazole kinase: AU40_12105.
2) New starting compound: 4-Amino-5-hydroxymethyl-2-methylpyrimidine <=> 4-Amino-2-methyl-5-(phosphooxymethyl)pyrimidine. ATP + 4-Amino-5-hydroxymethyl-2-methylpyrimidine <=> ADP + 4-Amino-2-methyl-5-(phosphooxymethyl)pyrimidine (R03471, EC 2.7.1.49). Catalysed by hydroxymethylpyrimidine/phosphomethylpyrimidine kinase: AU40_12100.
3) 4-Amino-2-methyl-5-(phosphooxymethyl)pyrimidine <=> 4-Amino-5-hydroxymethyl-2-methylpyrimidine diphosphate. Reaction R04509 (AU40_12100), as in step 7 of module M00127.
4) 4-Amino-5-hydroxymethyl-2-methylpyrimidine diphosphate + 4-Methyl-5-(2-phosphooxyethyl)thiazole <=> Thiamin monophosphate. 4-Amino-5-hydroxymethyl-2-methylpyrimidine diphosphate + 4-Methyl-5-(2-phosphooxyethyl)thiazole <=> Diphosphate + Thiamin monophosphate (R03223, EC 2.5.1.3). Catalysed by thiamine-phosphate pyrophosphorylase: AU40_22845.

## dTDP-D-Fuc4NAc biosynthesis, Glc-1P => dTDP-D-Fuc4NAc (module M01025, complete in this genome)
1) D-Glucose 1-phosphate <=> dTDP-glucose. Reaction R02328 (AU40_11835), as in step 1 of module M00793.
2) dTDP-glucose <=> dTDP-4-oxo-6-deoxy-D-glucose. Reaction R06513 (AU40_11845, AU40_21455), as in step 2 of module M00793.
3) dTDP-4-oxo-6-deoxy-D-glucose <=> dTDP-4-amino-4,6-dideoxy-D-galactose. dTDP-4-amino-4,6-dideoxy-D-galactose + 2-Oxoglutarate <=> dTDP-4-oxo-6-deoxy-D-glucose + L-Glutamate (R04438, EC 2.6.1.59). Catalysed by dTDP-4-amino-4,6-dideoxygalactose transaminase: AU40_21470.
4) dTDP-4-amino-4,6-dideoxy-D-galactose <=> dTDP-4-acetamido-4,6-dideoxy-alpha-D-galactose. Acetyl-CoA + dTDP-4-amino-4,6-dideoxy-D-galactose <=> CoA + dTDP-4-acetamido-4,6-dideoxy-alpha-D-galactose (R10142, EC 2.3.1.210). Catalysed by dTDP-4-amino-4,6-dideoxy-D-galactose acyltransferase: AU40_21465.

## Serine biosynthesis, glycerate-3P => serine (module M00020, complete in this genome)
1) 3-Phospho-D-glycerate <=> 3-Phosphonooxypyruvate. 3-Phospho-D-glycerate + NAD+ <=> 3-Phosphonooxypyruvate + NADH + H+ (R01513, EC 1.1.1.95). Catalysed by D-3-phosphoglycerate dehydrogenase / 2-oxoglutarate reductase: AU40_16640.
2) 3-Phosphonooxypyruvate <=> O-Phospho-L-serine. O-Phospho-L-serine + 2-Oxoglutarate <=> 3-Phosphonooxypyruvate + L-Glutamate (R04173, EC 2.6.1.52). Catalysed by phosphoserine aminotransferase: AU40_05085.
3) O-Phospho-L-serine <=> L-Serine. O-Phospho-L-serine + H2O <=> L-Serine + Orthophosphate (R00582, EC 3.1.3.3). Catalysed by phosphoserine phosphatase: serB (AU40_25030).

## Phenylalanine biosynthesis, chorismate => phenylpyruvate => phenylalanine (module M00024, complete in this genome)
1) Chorismate <=> Prephenate (R01715, EC 5.4.99.5). Catalysed by chorismate mutase: AU40_10315; chorismate mutase / prephenate dehydratase: pheA (AU40_14765); chorismate mutase / prephenate dehydrogenase: tyrA (AU40_14775).
2) Prephenate <=> Phenylpyruvate. Prephenate <=> Phenylpyruvate + H2O + CO2 (R01373, EC 4.2.1.51). Catalysed by chorismate mutase / prephenate dehydratase: pheA.
3) Phenylpyruvate <=> L-Phenylalanine. L-Phenylalanine + 2-Oxoglutarate <=> Phenylpyruvate + L-Glutamate (R00694, EC 2.6.1.1, 2.6.1.57, 2.6.1.9). Catalysed by aspartate aminotransferase: AU40_05205; histidinol-phosphate aminotransferase: AU40_11720; aromatic-amino-acid transaminase: AU40_23225.

## Tyrosine biosynthesis, chorismate => HPP => tyrosine (module M00025, complete in this genome)
1) Chorismate <=> Prephenate. Reaction R01715 (AU40_10315, pheA, tyrA), as in step 1 of module M00024.
2) Prephenate <=> 3-(4-Hydroxyphenyl)pyruvate. Prephenate + NAD+ <=> 3-(4-Hydroxyphenyl)pyruvate + CO2 + NADH + H+ (R01728, EC 1.3.1.12). Catalysed by chorismate mutase / prephenate dehydrogenase: tyrA.
3) 3-(4-Hydroxyphenyl)pyruvate <=> L-Tyrosine. L-Tyrosine + 2-Oxoglutarate <=> 3-(4-Hydroxyphenyl)pyruvate + L-Glutamate (R00734, EC 2.6.1.1, 2.6.1.57, 2.6.1.9). Catalysed by aspartate aminotransferase: AU40_05205; histidinol-phosphate aminotransferase: AU40_11720; aromatic-amino-acid transaminase: AU40_23225.

## Proline biosynthesis, glutamate => proline (module M00015, complete in this genome)
1) L-Glutamate <=> L-Glutamyl 5-phosphate. ATP + L-Glutamate <=> ADP + L-Glutamyl 5-phosphate (R00239, EC 2.7.2.11). Catalysed by glutamate 5-kinase: AU40_01745.
2) L-Glutamyl 5-phosphate <=> L-Glutamate 5-semialdehyde. L-Glutamate 5-semialdehyde + Orthophosphate + NADP+ <=> L-Glutamyl 5-phosphate + NADPH + H+ (R03313, EC 1.2.1.41). Catalysed by glutamate-5-semialdehyde dehydrogenase: AU40_01750.
3) L-Glutamate 5-semialdehyde <=> (S)-1-Pyrroline-5-carboxylate. L-Glutamate 5-semialdehyde <=> (S)-1-Pyrroline-5-carboxylate + H2O (R03314). Non-enzymatic.
4) (S)-1-Pyrroline-5-carboxylate <=> L-Proline. L-Proline + NADP+ <=> (S)-1-Pyrroline-5-carboxylate + NADPH + H+ (R01251, EC 1.5.1.2). Catalysed by pyrroline-5-carboxylate reductase: AU40_02090.

## UDP-Glc biosynthesis, Glc => UDP-Glc (module M00549, complete in this genome)
1) alpha-D-Glucose <=> alpha-D-Glucose 6-phosphate. Reaction R01786 (glk), as in step 1 of module M00001.
2) alpha-D-Glucose 6-phosphate <=> D-Glucose 1-phosphate. D-Glucose 1-phosphate <=> alpha-D-Glucose 6-phosphate (R00959, EC 5.4.2.2). Catalysed by phosphoglucomutase: AU40_03790.
3) D-Glucose 1-phosphate <=> UDP-glucose. UTP + D-Glucose 1-phosphate <=> Diphosphate + UDP-glucose (R00289, EC 2.7.7.9). Catalysed by UTP--glucose-1-phosphate uridylyltransferase: AU40_07455, AU40_11855.

## Phosphatidylethanolamine (PE) biosynthesis, PA => PS => PE (module M00093, complete in this genome)
1) Phosphatidate <=> CDP-diacylglycerol. CTP + Phosphatidate <=> Diphosphate + CDP-diacylglycerol (R01799, EC 2.7.7.41). Catalysed by phosphatidate cytidylyltransferase: cdsA (AU40_01300).
2) CDP-diacylglycerol <=> Phosphatidylserine. CDP-diacylglycerol + L-Serine <=> CMP + Phosphatidylserine (R01800, EC 2.7.8.8). Catalysed by CDP-diacylglycerol---serine O-phosphatidyltransferase: pssA (AU40_14695).
3) Phosphatidylserine <=> Phosphatidylethanolamine. Phosphatidylserine <=> Phosphatidylethanolamine + CO2 (R02055, EC 4.1.1.65). Catalysed by phosphatidylserine decarboxylase: psd (AU40_23800).

## Arginine biosynthesis, ornithine => arginine (module M00844, complete in this genome)
1) Carbamoyl phosphate + L-Ornithine <=> L-Citrulline. Carbamoyl phosphate + L-Ornithine <=> Orthophosphate + L-Citrulline (R01398, EC 2.1.3.3). Catalysed by ornithine carbamoyltransferase: AU40_24325, AU40_24345.
2) L-Citrulline + L-Aspartate <=> N-(L-Arginino)succinate. ATP + L-Citrulline + L-Aspartate <=> AMP + Diphosphate + N-(L-Arginino)succinate (R01954, EC 6.3.4.5). Catalysed by argininosuccinate synthase: AU40_17925.
3) N-(L-Arginino)succinate <=> L-Arginine + Fumarate. N-(L-Arginino)succinate <=> Fumarate + L-Arginine (R01086, EC 4.3.2.1). Catalysed by argininosuccinate lyase: AU40_22620.

## Sulfoquinovose degradation, sulfoglycolytic Embden-Meyerhof pathway, beta-sulfoquinovose => (S)-DHPS (module M01049, complete in this genome)
1) 6-Sulfo-beta-D-quinovose <=> 6-Deoxy-6-sulfo-D-fructose (R10765, EC 5.3.1.31). Catalysed by sulfoquinovose isomerase: AU40_22010.
2) 6-Deoxy-6-sulfo-D-fructose <=> 6-Deoxy-6-sulfo-D-fructose 1-phosphate. ATP + 6-Deoxy-6-sulfo-D-fructose <=> ADP + 6-Deoxy-6-sulfo-D-fructose 1-phosphate (R10970, EC 2.7.1.184). Catalysed by sulfofructose kinase: AU40_22030.
3) 6-Deoxy-6-sulfo-D-fructose 1-phosphate <=> (2S)-3-Sulfolactaldehyde. 6-Deoxy-6-sulfo-D-fructose 1-phosphate <=> Glycerone phosphate + (2S)-3-Sulfolactaldehyde (R10760, EC 4.1.2.57). Catalysed by sulfofructosephosphate aldolase: AU40_22015.
4) (2S)-3-Sulfolactaldehyde <=> (2S)-2,3-Dihydroxypropane-1-sulfonate. (2S)-2,3-Dihydroxypropane-1-sulfonate + NAD+ <=> (2S)-3-Sulfolactaldehyde + NADH + H+ (R10719, EC 1.1.1.373). Catalysed by 4-hydroxybutyrate dehydrogenase / sulfolactaldehyde 3-reductase: AU40_22020.

## GDP-Man biosynthesis, Fru-6P => GDP-Man (module M01000, complete in this genome)
1) D-Fructose 6-phosphate <=> D-Mannose 6-phosphate. D-Mannose 6-phosphate <=> D-Fructose 6-phosphate (R00772, EC 5.3.1.8). Catalysed by mannose-6-phosphate isomerase: AU40_09160.
2) D-Mannose 6-phosphate <=> D-Mannose 1-phosphate (R01818, EC 5.4.2.8). Catalysed by phosphomannomutase: AU40_11770, AU40_11885.
3) D-Mannose 1-phosphate <=> GDP-mannose. GTP + D-Mannose 1-phosphate <=> Diphosphate + GDP-mannose (R00885, EC 2.7.7.13). Catalysed by mannose-1-phosphate guanylyltransferase: AU40_11775, cpsB (AU40_11890).

## Cysteine biosynthesis, serine => cysteine (module M00021, complete in this genome)
1) L-Serine <=> O-Acetyl-L-serine. L-Serine + Acetyl-CoA <=> O-Acetyl-L-serine + CoA (R00586, EC 2.3.1.30). Catalysed by serine O-acetyltransferase: cysE (AU40_20255).
2) O-Acetyl-L-serine + Hydrogen sulfide <=> L-Cysteine. O-Acetyl-L-serine + Hydrogen sulfide <=> L-Cysteine + Acetate (R00897, EC 2.5.1.47). Catalysed by cysteine synthase: AU40_02485, AU40_13725.

## C10-C20 isoprenoid biosynthesis, bacteria (module M00364, complete in this genome)
1) Dimethylallyl diphosphate + Isopentenyl diphosphate <=> Geranyl diphosphate. Dimethylallyl diphosphate + Isopentenyl diphosphate <=> Diphosphate + Geranyl diphosphate (R01658, EC 2.5.1.1). Catalysed by farnesyl diphosphate synthase: AU40_02290.
2) Geranyl diphosphate + Isopentenyl diphosphate <=> trans,trans-Farnesyl diphosphate. Geranyl diphosphate + Isopentenyl diphosphate <=> Diphosphate + trans,trans-Farnesyl diphosphate (R02003, EC 2.5.1.10). Catalysed by farnesyl diphosphate synthase: AU40_02290.
3) trans,trans-Farnesyl diphosphate + Isopentenyl diphosphate <=> Geranylgeranyl diphosphate. Reaction R02061. No gene is listed for this step.

## Glutathione biosynthesis, glutamate => glutathione (module M00118, complete in this genome)
1) L-Glutamate <=> gamma-L-Glutamyl-L-cysteine. ATP + L-Glutamate + L-Cysteine <=> ADP + Orthophosphate + gamma-L-Glutamyl-L-cysteine (R00894, EC 6.3.2.2). Catalysed by glutamate---cysteine ligase: AU40_15215; glutamate---cysteine ligase / carboxylate-amine ligase: AU40_03110.
2) gamma-L-Glutamyl-L-cysteine <=> Glutathione. ATP + gamma-L-Glutamyl-L-cysteine + Glycine <=> ADP + Orthophosphate + Glutathione (R00497, EC 6.3.2.3). Catalysed by glutathione synthase: AU40_16845.

## Phosphate acetyltransferase-acetate kinase pathway, acetyl-CoA => acetate (module M00579, complete in this genome)
1) Acetyl-CoA <=> Acetyl phosphate. Acetyl-CoA + Orthophosphate <=> CoA + Acetyl phosphate (R00230, EC 2.3.1.8). Catalysed by phosphotransacetylase: AU40_13920; phosphate acetyltransferase: AU40_13150.
2) Acetyl phosphate <=> Acetate. ATP + Acetate <=> ADP + Acetyl phosphate (R00315, EC 2.7.2.1). Catalysed by acetate kinase: AU40_13145.

## Glycogen degradation, glycogen => glucose-6P (module M00855, complete in this genome)
1) Starch <=> D-Glucose 1-phosphate. Starch + Orthophosphate <=> Amylose + D-Glucose 1-phosphate (R02111, EC 2.4.1.1). Catalysed by glycogen phosphorylase: AU40_19205, AU40_19300; 4-alpha-glucanotransferase: malQ (AU40_19200); glycogen debranching enzyme: AU40_19315.
2) D-Glucose 1-phosphate <=> D-Glucose 6-phosphate (R08639, EC 5.4.2.2). Catalysed by phosphoglucomutase: AU40_03790.

## Proline degradation, proline => glutamate (module M00970, complete in this genome)
1) L-Proline <=> (S)-1-Pyrroline-5-carboxylate. L-Proline + Quinone <=> (S)-1-Pyrroline-5-carboxylate + Hydroquinone (R01253, EC 1.5.5.2). Catalysed by RHH-type transcriptional regulator, proline utilization regulon repressor / proline dehydrogenase / delta 1-pyrroline-5-carboxylate dehydrogenase: putA (AU40_05705).
2) (S)-1-Pyrroline-5-carboxylate <=> L-Glutamate 5-semialdehyde. L-Glutamate 5-semialdehyde <=> (S)-1-Pyrroline-5-carboxylate + H2O (R03314). Non-enzymatic.
3) L-Glutamate 5-semialdehyde <=> L-Glutamate. L-Glutamate 5-semialdehyde + NADP+ + H2O <=> L-Glutamate + NADPH + H+ (R13148, EC 1.2.1.88). Catalysed by RHH-type transcriptional regulator, proline utilization regulon repressor / proline dehydrogenase / delta 1-pyrroline-5-carboxylate dehydrogenase: putA.

## GDP-L-Fuc biosynthesis, GDP-Man => GDP-L-Fuc (module M01016, complete in this genome)
1) GDP-mannose <=> GDP-4-dehydro-6-deoxy-D-mannose. GDP-mannose <=> GDP-4-dehydro-6-deoxy-D-mannose + H2O (R00888, EC 4.2.1.47). Catalysed by GDPmannose 4,6-dehydratase: AU40_11910.
2) GDP-4-dehydro-6-deoxy-D-mannose <=> GDP-L-fucose. GDP-L-fucose + NADP+ <=> GDP-4-dehydro-6-deoxy-D-mannose + NADPH + H+ (R05692, EC 1.1.1.271). Catalysed by GDP-L-fucose synthase: AU40_11905.

## UDP-ManNAcA biosynthesis, UDP-GlcNAc => UDP-ManNAcA (module M01014, complete in this genome)
1) UDP-N-acetyl-alpha-D-glucosamine <=> UDP-N-acetyl-D-mannosamine (R00420, EC 5.1.3.14). Catalysed by UDP-N-acetylglucosamine 2-epimerase (non-hydrolysing): AU40_21445.
2) UDP-N-acetyl-D-mannosamine <=> UDP-N-acetyl-D-mannosaminouronate. UDP-N-acetyl-D-mannosamine + 2 NAD+ + H2O <=> UDP-N-acetyl-D-mannosaminouronate + 2 NADH + 2 H+ (R03317, EC 1.1.1.336). Catalysed by UDP-N-acetyl-D-mannosaminuronic acid dehydrogenase: wecC (AU40_21450).

## Cobalamin biosynthesis, anaerobic, uroporphyrinogen III => sirohydrochlorin => cobyrinate a,c-diamide (module M00924, partly present)
1) Uroporphyrinogen III <=> Precorrin 2. Reaction R03194 (cysG, AU40_21535), as in step 6 of module M00846.
2) Precorrin 2 <=> Sirohydrochlorin. Reaction R03947 (cysG), as in step 7 of module M00846.
3) Sirohydrochlorin <=> Cobalt-sirohydrochlorin. Sirohydrochlorin + Cobalt ion <=> Cobalt-sirohydrochlorin + 2 H+ (R05807, EC 4.99.1.3). Catalysed by sirohydrochlorin cobaltochelatase: AU40_11465.
4) Cobalt-sirohydrochlorin <=> Cobalt-factor III. Cobalt-sirohydrochlorin + S-Adenosyl-L-methionine <=> Cobalt-factor III + S-Adenosyl-L-homocysteine (R05808, EC 2.1.1.151). Catalysed by precorrin-2/cobalt-factor-2 C20-methyltransferase: AU40_11460.
5) Cobalt-factor III <=> Cobalt-precorrin 4. S-Adenosyl-L-methionine + Cobalt-factor III + Reduced acceptor <=> S-Adenosyl-L-homocysteine + Cobalt-precorrin 4 + Acceptor (R11580, EC 2.1.1.272). Catalysed by precorrin-3B C17-methyltransferase / cobalt-factor III methyltransferase: cbiH (AU40_11475).
6) Cobalt-precorrin 4 <=> Cobalt-precorrin 5A. Cobalt-precorrin 4 + S-Adenosyl-L-methionine <=> Cobalt-precorrin 5A + S-Adenosyl-L-homocysteine (R05810, EC 2.1.1.271). Catalysed by precorrin-4/cobalt-precorrin-4 C11-methyltransferase: cbiF (AU40_11485).
7) Cobalt-precorrin 5A <=> Cobalt-precorrin 5B. Cobalt-precorrin 5A + H2O <=> Cobalt-precorrin 5B + Acetaldehyde (R07772, EC 3.7.1.12). Catalysed by cobalt-precorrin 5A hydrolase: AU40_11480.
8) Cobalt-precorrin 5B <=> Cobalt-precorrin 6. Cobalt-precorrin 5B + S-Adenosyl-L-methionine <=> Cobalt-precorrin 6 + S-Adenosyl-L-homocysteine (R07773, EC 2.1.1.195). Catalysed by cobalt-precorrin-5B (C1)-methyltransferase: cbiD (AU40_11500).
9) Cobalt-precorrin 6 <=> Cobalt-dihydro-precorrin 6. Cobalt-precorrin 6 + NADH + H+ <=> Cobalt-dihydro-precorrin 6 + NAD+ (R05812, EC 1.3.1.106). Catalysed by precorrin-6A/cobalt-precorrin-6A reductase: AU40_11470.
10) Cobalt-dihydro-precorrin 6 <=> Cobalt-precorrin 7. Cobalt-dihydro-precorrin 6 + S-Adenosyl-L-methionine <=> Cobalt-precorrin 7 + S-Adenosyl-L-homocysteine + CO2 (R07774, EC 2.1.1.196). Catalysed by cobalt-precorrin-6B (C15)-methyltransferase: AU40_11490.
11) Cobalt-precorrin 7 <=> Cobalt-precorrin 8. Cobalt-precorrin 7 + S-Adenosyl-L-methionine <=> Cobalt-precorrin 8 + S-Adenosyl-L-homocysteine (R07775, EC 2.1.1.289). Catalysed by cobalt-precorrin-7 (C5)-methyltransferase: AU40_11495.
12) Cobalt-precorrin 8 <=> Cobyrinate (R05814, EC 5.4.99.60). Catalysed by precorrin-8X/cobalt-precorrin-8 methylmutase: cbiC (AU40_11505).
13) Cobyrinate <=> Cob(II)yrinate a,c diamide. Cobyrinate + 2 L-Glutamine + 2 ATP + 2 H2O <=> Cob(II)yrinate a,c diamide + 2 L-Glutamate + 2 ADP + 2 Orthophosphate (R05815, EC 6.3.5.11). Catalysed by cobyrinic acid a,c-diamide synthase: AU40_11515.

## Reductive pentose phosphate cycle (Calvin cycle) (module M00165, partly present)
1) CO2 + D-Ribulose 1,5-bisphosphate <=> 3-Phospho-D-glycerate. Reaction R00024. No gene is listed for this step.
2) 3-Phospho-D-glycerate <=> 3-Phospho-D-glyceroyl phosphate. Reaction R01512 (AU40_16695), as in step 7 of module M00001.
3) 3-Phospho-D-glyceroyl phosphate <=> D-Glyceraldehyde 3-phosphate. Reaction R01061 (AU40_10185), as in step 6 of module M00001.
4) D-Glyceraldehyde 3-phosphate <=> Glycerone phosphate. Reaction R01015 (AU40_22350), as in step 5 of module M00001.
5) D-Glyceraldehyde 3-phosphate + Glycerone phosphate <=> D-Fructose 1,6-bisphosphate. Reaction R01068 (AU40_16690, AU40_12075), as in step 4 of module M00001.
6) D-Fructose 1,6-bisphosphate <=> D-Fructose 6-phosphate. Reaction R00762 (AU40_22375, AU40_24155), as in step 8 of module M00003.
